KBase model GCF_000013745.1: genome-scale metabolic model of Rhodopseudomonas palustris BisB18

The model has 1247 reactions, 1156 metabolites and 997 genes. Metabolites by compartment: cytosol 1061, extracellular space 95.
The model file names no subsystems; reactions are grouped by the subsystem or pathway that their identifiers have in BiGG, VMH, KEGG or MetaCyc, so a group may be only a fragment of its pathway.

Subsystems (reactions, genes):
- Reactions with no subsystem: 219, 220
- Glycerophospholipid metabolism: 105, 19
- Exchange and demand reactions: 98, 0
- Transport: 57, 57
- Purine metabolism: 47, 47
- Porphyrin and chlorophyll metabolism: 45, 41
- Pyrimidine metabolism: 38, 35
- Fatty acid biosynthesis: 30, 33
- Transport, Inner Membrane: 30, 69
- Glycolysis / Gluconeogenesis: 21, 33
- Arginine and proline metabolism: 21, 22
- Glycine, serine and threonine metabolism: 20, 29
- Valine, leucine and isoleucine degradation: 19, 35
- Phenylalanine, tyrosine and tryptophan biosynthesis: 19, 18
- Fatty acid elongation: 18, 22
- Lipopolysaccharide biosynthesis: 18, 11
- Glyoxylate and dicarboxylate metabolism: 17, 23
- Oxidative Phosphorylation: 16, 41
- Cysteine and methionine metabolism: 15, 28
- Folate biosynthesis: 13, 7
- Terpenoid backbone biosynthesis: 13, 8
- Propanoate metabolism: 13, 24
- Ubiquinone and other terpenoid-quinone biosynthesis: 13, 11
- Pyruvate metabolism: 13, 19
- Pentose phosphate pathway: 13, 17
- Histidine metabolism: 12, 17
- Citrate cycle (TCA cycle): 11, 11
- Pantothenate and CoA biosynthesis: 11, 12
- Alanine, aspartate and glutamate metabolism: 11, 18
- Nicotinate and nicotinamide metabolism: 11, 10
- Lysine biosynthesis: 10, 7
- Lipopolysaccharide Biosynthesis / Recycling: 10, 1
- Inorganic Ion Transport and Metabolism: 9, 24
- Starch and sucrose metabolism: 9, 7
- Riboflavin metabolism: 9, 6
- Valine, leucine and isoleucine biosynthesis: 9, 9
- Vitamin B6 metabolism: 8, 7
- Amino sugar and nucleotide sugar metabolism: 8, 11
- Peptidoglycan biosynthesis: 7, 4
- Streptomycin biosynthesis: 7, 8
- One carbon pool by folate: 7, 4
- Fatty Acid Degradation: 7, 29
- Glutathione metabolism: 6, 10
- Phenylalanine metabolism: 6, 10
- Thiamine metabolism: 6, 6
- Cofactor and Prosthetic Group Biosynthesis: 5, 8
- Benzoate degradation: 5, 5
- beta-Alanine metabolism: 5, 15
- Alternate Carbon Metabolism: 5, 6
- Carbon fixation in photosynthetic organisms: 5, 11
- Fructose and mannose metabolism: 4, 5
- Naphthalene degradation: 4, 4
- Lysine degradation: 4, 8
- Carotenoid biosynthesis: 3, 3
- Sulfur metabolism: 3, 3
- D-Alanine metabolism: 3, 2
- Butanoate metabolism: 3, 20
- D-Glutamine and D-glutamate metabolism: 3, 3
- Biotin metabolism: 3, 3
- Synthesis and degradation of ketone bodies: 3, 10
- Glycerolipid metabolism: 3, 14
- Cysteine Metabolism: 2, 8
- glycerol-3-phosphate to cytochrome bo oxidase electron transfer: 2, 1
- Tyrosine metabolism: 2, 3
- Lipid A-core biosynthesis (E. coli K-12): 2, 3
- Taurine and hypotaurine metabolism: 2, 9
- Inositol phosphate metabolism: 2, 1
- Transport, extracellular: 2, 2
- Methane metabolism: 2, 4
- Aminobenzoate degradation: 2, 3
- Transport, Outer Membrane Porin: 2, 5
- Pentose and glucuronate interconversions: 2, 2
- Galactose metabolism: 2, 6
- superpathway of chorismate metabolism: 2, 1
- Nitrogen metabolism: 2, 9
- Citric Acid Cycle: 2, 4
- Tryptophan metabolism: 2, 3
- adenosylcobalamin biosynthesis II (aerobic): 2, 3
- aerobic respiration I (cytochrome c): 2, 5
- long-chain fatty acid activation: 2, 16
- (aminomethyl)phosphonate degradation: 1, 1
- Polycyclic aromatic hydrocarbon degradation: 1, 1
- Transport, Vacuolar: 1, 0
- Purine and Pyrimidine Biosynthesis: 1, 1
- poly(ribitol phosphate) wall teichoic acid biosynthesis I (B. subtilis): 1, 1
- Cyanoamino acid metabolism: 1, 3
- superpathway of phospholipid biosynthesis I (bacteria): 1, 2
- Peptidoglycan Metabolism: 1, 1
- superoxide radicals degradation: 1, 2
- Dioxin degradation: 1, 1
- Oxidoreduction of electron transfer metabolites: 1, 27
- rubber biosynthesis: 1, 1
- Alanine and Aspartate Metabolism: 1, 1
- Lipids: 1, 5
- formaldehyde oxidation II (glutathione-dependent): 1, 1
- heterolactic fermentation: 1, 1
- ATP biosynthesis: 1, 6
- superpathway of methylglyoxal degradation: 1, 2
- enterobacterial common antigen biosynthesis: 1, 1
- 1,2-propanediol biosynthesis from lactate (engineered): 1, 1
- pyruvate fermentation to hexanol (engineered): 1, 5
- L-valine degradation I: 1, 1
- Valine, leucine, and isoleucine metabolism: 1, 4
- Central Metabolism: 1, 3
- Carbon fixation pathways in prokaryotes: 1, 4
- superpathway of cytosolic glycolysis (plants), pyruvate dehydrogenase and TCA cycle: 1, 3
- Styrene degradation: 1, 2
- Carbohydrates and related molecules: 1, 1
- trehalose biosynthesis I: 1, 2
- Nucleotide Metabolism: 1, 3
- superpathway of histidine, purine, and pyrimidine biosynthesis: 1, 1
- Alternate Carbon: 1, 1
- pentose phosphate pathway (oxidative branch) I: 1, 1
- beta-alanine biosynthesis II: 1, 1
- Fatty acid activation: 1, 16
- Xylene degradation: 1, 1
- Toluene degradation: 1, 0
- L-lysine biosynthesis I: 1, 0
- Fatty acid synthesis: 1, 0
- Threonine and Lysine Metabolism: 1, 0
- Teichoic acid biosynthesis: 1, 0
- superpathway of (Kdo)2-lipid A biosynthesis: 1, 0
- L-leucine degradation I: 1, 0

Biomass reaction GramNegativeBiomass auto biomass: 35.5403 H2O + 40.1102 ATP + 0.00309647 NAD + 0.00309647 NADP + 0.00309647 CoA + 0.00309647 FAD + 0.00309647 Pyridoxal phosphate + 0.00309647 S-Adenosyl-L-methionine + 0.219088 L-Glutamate + 0.00309647 Heme + 0.00309647 Mn2+ + 0.50987 Glycine + 0.00309647 Zn2+ + 0.427934 L-Alanine + 0.135407 GTP + 0.285438 L-Lysine + 0.200831 L-Aspartate + 0.00309647 GSH + 0.00309647 Sulfate + 0.246697 L-Arginine + 0.0841036 CTP + 0.219088 L-Glutamine + 0.179456 L-Serine + 0.00309647 TPP + 0.00309647 Cu2+ + 0.127801 L-Methionine + 0.0908319 UTP + 0.00309647 Ca2+ + 0.0472019 L-Tryptophan + 0.154519 L-Phenylalanine + 0.120677 L-Tyrosine + 0.0761465 L-Cysteine + 0.00309647 Tetrahydrofolate + 0.00309647 Cl- + 0.375389 L-Leucine + 0.0112127 dATP + 0.00309647 Putrescine + 0.0792636 L-Histidine + 0.184355 L-Proline + 0.200831 L-Asparagine + 0.00309647 Co2+ + 0.352233 L-Valine + 0.211073 L-Threonine + 0.00309647 Calomide + 0.00309647 10-Formyltetrahydrofolate + 0.00309647 K+ + 0.00309647 Riboflavin + 0.0208236 dGTP + 0.00309647 Mg + 0.00309647 Spermidine + 0.241799 L-Isoleucine + 0.00309647 5-Methyltetrahydrofolate + 0.0208236 dCTP + 0.0112127 TTP + 0.00309647 Siroheme + 0.0250106 Bactoprenyl diphosphate + 0.00309647 Fe2+ + 0.00309647 fe3 + 0.00309647 ACP + 0.00309647 2-Demethylmenaquinone 8 + 0.0250106 core oligosaccharide lipid A + 0.00309647 Menaquinone 8 + 0.010648 phosphatidylethanolamine dioctadecanoyl + 0.010648 Phosphatidylglycerol dioctadecanoyl + 0.00309647 Ubiquinone-8 + 0.0250106 Peptidoglycan polymer (n subunits) + 0.010648 Diisoheptadecanoylphosphatidylethanolamine + 0.010648 Dianteisoheptadecanoylphosphatidylethanolamine + 0.010648 Diisoheptadecanoylphosphatidylglycerol + 0.010648 Dianteisoheptadecanoylphosphatidylglycerol + 0.010648 Stearoylcardiolipin (B. subtilis) + 0.010648 Isoheptadecanoylcardiolipin (B. subtilis) + 0.010648 Anteisoheptadecanoylcardiolipin (B. subtilis) + Protein biosynthesis + DNA replication + RNA transcription => 40 ADP + 39.9969 Phosphate + 0.484591 PPi + 40 H+ + 0.00309647 Dimethylbenzimidazole + 0.00309647 Cobinamide + Biomass + 0.00309647 apo-ACP + 0.0250106 Peptidoglycan polymer (n-1 subunits)